One subsystem of iYL1228 strain model KP12773, a genome-scale metabolic model of Klebsiella pneumoniae strain KP12773: 5 reactions and 9 genes.

1. Beta-glucoside kinase
   ATP C10H12N5O13P3 + Cellobiose + H2O -> ADP C10H12N5O10P2 + D-Glucose 6-phosphate + D-Glucose + H+  (cytosol)
   Genes: KPN_02823

2. Beta-fructofuranosidase
   H2O + Alpha,alpha'-Trehalose 6-phosphate <-> D-Fructose + D-Glucose 6-phosphate  (cytosol)
   Genes: KPN_04085

3. Sucrose transport transport via diffusion (extracellular to periplasm)
   Sucrose C12H22O11 [extracellular space] <-> Sucrose C12H22O11 [periplasm]
   Genes: KPN_00515

4. Sucrose transport via PEP:Pyr  (periplasm)
   Phosphoenolpyruvate [cytosol] + Sucrose C12H22O11 [periplasm] -> Pyruvate [cytosol] + Sucrose 6-phosphate [cytosol]
   Genes: KPN_00514

5. Trehalose transport via PEP:Pyr PTS (periplasm), EC 2.7.1.69
   Phosphoenolpyruvate [cytosol] + Trehalose [periplasm] -> Pyruvate [cytosol] + Alpha,alpha'-Trehalose 6-phosphate [cytosol]
   Genes: (crr and treB and ptsI and ptsH) or KPN_04086

Genes: KPN_02823, KPN_04085, KPN_00515, KPN_00514, crr, treB, ptsI, ptsH, KPN_04086

Subsystem: Starch and Sucrose Metabolism